One subsystem of Model Exported from COBRA Toolbox (hongzhonglu/yeast_GEM_multi_omics_analysis), a genome-scale metabolic model of Saccharomyces cerevisiae S288C: 60 reactions and 5 genes.

- 2 acetyl-CoA ⇌ acetoacetyl-CoA + CoA in the cytoplasm. acetyl-CoA C-acetyltransferase, encoded by ERG10 [YPL028W].
- 2 acetyl-CoA ⇌ acetoacetyl-CoA + CoA in the cytoplasm. acetyl-CoA C-acetyltransferase, encoded by ERG10 [YPL028W].
- decanoyl-CoA + oxygen → hydrogen peroxide + trans-dec-2-enoyl-CoA in the cytoplasm. acyl-CoA oxidase (decanoyl-CoA), encoded by POX1 [YGL205W].
- H2O + trans-dec-2-enoyl-CoA → (R)-3-hydroxydecanoyl-CoA in the cytoplasm. 2-enoyl-CoA hydratase (3-hydroxydecanoyl-CoA), encoded by FOX2 [YKR009C].
- (R)-3-hydroxydecanoyl-CoA + NAD → 3-oxodecanoyl-CoA + H+ + NADH in the cytoplasm. 3-hydroxyacyl-CoA dehydrogenase (3-oxodecanoyl-CoA), encoded by FOX2 [YKR009C].
- lauroyl-CoA + oxygen → hydrogen peroxide + trans-dodec-2-enoyl-CoA in the cytoplasm. acyl-CoA oxidase (dodecanoyl-CoA), encoded by POX1 [YGL205W].
- H2O + trans-dodec-2-enoyl-CoA → (R)-3-hydroxylauroyl-CoA in the cytoplasm. 2-enoyl-CoA hydratase (3-hydroxydodecanoyl-CoA), encoded by FOX2 [YKR009C].
- (R)-3-hydroxylauroyl-CoA + NAD → 3-oxolauroyl-CoA + H+ + NADH in the cytoplasm. 3-hydroxyacyl-CoA dehydrogenase (3-oxododecanoyl-CoA), encoded by FOX2 [YKR009C].
- hexacosanoyl-CoA + oxygen → hydrogen peroxide + trans-hexacos-2-enoyl-CoA in the cytoplasm. acyl-CoA oxidase (hexacosanoyl-CoA), encoded by POX1 [YGL205W].
- H2O + trans-hexacos-2-enoyl-CoA → (S)-3-hydroxyhexacosanoyl-CoA in the cytoplasm. 2-enoyl-CoA hydratase (3-hydroxyhexacosanoyl-CoA), encoded by FOX2 [YKR009C].
- (S)-3-hydroxyhexacosanoyl-CoA + NAD → 3-oxohexacosanoyl-CoA + H+ + NADH in the cytoplasm. 3-hydroxyacyl-CoA dehydrogenase (3-oxohexacosanoyl-CoA), encoded by FOX2 [YKR009C].
- oxygen + palmitoyl-CoA → hexadec-2-enoyl-CoA + hydrogen peroxide in the cytoplasm. acyl-CoA oxidase (hexadecanoyl-CoA), encoded by POX1 [YGL205W].
- H2O + hexadec-2-enoyl-CoA → (S)-3-hydroxypalmitoyl-CoA in the cytoplasm. 2-enoyl-CoA hydratase (3-hydroxyhexadecanoyl-CoA), encoded by FOX2 [YKR009C].
- (S)-3-hydroxypalmitoyl-CoA + NAD → 3-oxopalmitoyl-CoA + H+ + NADH in the cytoplasm. 3-hydroxyacyl-CoA dehydrogenase (3-oxohexadecanoyl-CoA), encoded by FOX2 [YKR009C].
- oxygen + stearoyl-CoA → hydrogen peroxide + trans-octadec-2-enoyl-CoA in the cytoplasm. acyl-CoA oxidase (octadecanoyl-CoA), encoded by POX1 [YGL205W].
- H2O + trans-octadec-2-enoyl-CoA → 3-hydroxyoctadecanoyl-CoA in the cytoplasm. 2-enoyl-CoA hydratase (3-hydroxyoctadecanoyl-CoA), encoded by FOX2 [YKR009C].
- 3-hydroxyoctadecanoyl-CoA + NAD → 3-oxooctadecanoyl-CoA + H+ + NADH in the cytoplasm. 3-hydroxyacyl-CoA dehydrogenase (3-oxooctadecanoyl-CoA), encoded by FOX2 [YKR009C].
- myristoyl-CoA + oxygen → hydrogen peroxide + trans-tetradec-2-enoyl-CoA in the cytoplasm. acyl-CoA oxidase (tetradecanoyl-CoA), encoded by POX1 [YGL205W].
- H2O + trans-tetradec-2-enoyl-CoA → (S)-3-hydroxytetradecanoyl-CoA in the cytoplasm. 2-enoyl-CoA hydratase (3-hydroxytetradecanoyl-CoA), encoded by FOX2 [YKR009C].
- (S)-3-hydroxytetradecanoyl-CoA + NAD → 3-oxotetradecanoyl-CoA + H+ + NADH in the cytoplasm. 3-hydroxyacyl-CoA dehydrogenase (3-oxotetradecanoyl-CoA), encoded by FOX2 [YKR009C].
- oxygen + butanoyl-CoA → hydrogen peroxide + but-2-enoyl-CoA in the cytoplasm. acyl-CoA oxidase (butanoyl-CoA), encoded by POX1 [YGL205W]. MetaNetX ID curated (PR #220)
- H2O + but-2-enoyl-CoA → 4 H+ + (R)-3-hydroxybutanoyl-CoA in the cytoplasm. 2-enoyl-CoA hydratase (3-hydroxybutanoyl-CoA), encoded by FOX2 [YKR009C]. model.S(608,948) curated (PR #222)
- NAD + (R)-3-hydroxybutanoyl-CoA → H+ + NADH + acetoacetyl-CoA in the cytoplasm. 3-hydroxyacyl-CoA dehydrogenase (3-oxobutanoyl-CoA), encoded by FOX2 [YKR009C].
- oxygen + hexanoyl-CoA → hydrogen peroxide + trans-hex-2-enoyl-CoA in the cytoplasm. acyl-CoA oxidase (hexanoyl-CoA), encoded by POX1 [YGL205W]. MetaNetX ID curated (PR #220)
- H2O + trans-hex-2-enoyl-CoA → (R)-3-hydroxyhexanoyl-CoA in the cytoplasm. 2-enoyl-CoA hydratase (3-hydroxyhexanoyl-CoA), encoded by FOX2 [YKR009C].
- NAD + (R)-3-hydroxyhexanoyl-CoA → H+ + NADH + 3-oxohexanoyl-CoA in the cytoplasm. 3-hydroxyacyl-CoA dehydrogenase (3-oxohexanoyl-CoA), encoded by FOX2 [YKR009C].
- octanoyl-CoA + oxygen → hydrogen peroxide + trans-oct-2-enoyl-CoA in the cytoplasm. acyl-CoA oxidase (octanoyl-CoA), encoded by POX1 [YGL205W].
- 4 H+ + H2O + trans-oct-2-enoyl-CoA → (R)-3-hydroxyoctanoyl-CoA in the cytoplasm. 2-enoyl-CoA hydratase (3-hydroxyoctanoyl-CoA), encoded by FOX2 [YKR009C]. MetaNetX ID curated (PR #220) | model.S(608,950) curated (PR #222)
- NAD + (R)-3-hydroxyoctanoyl-CoA → H+ + NADH + 3-oxooctanoyl-CoA in the cytoplasm. 3-hydroxyacyl-CoA dehydrogenase (3-oxooctanoyl-CoA), encoded by FOX2 [YKR009C].
- oxygen + icosanoyl-CoA → hydrogen peroxide + trans-icos-2-enoyl-CoA in the cytoplasm. acyl-CoA oxidase (icosanoyl-CoA), encoded by POX1 [YGL205W].
- H2O + trans-icos-2-enoyl-CoA → (R)-3-hydroxyicosanoyl-CoA in the cytoplasm. 2-enoyl-CoA hydratase (3-hydroxyicosanoyl-CoA), encoded by FOX2 [YKR009C].
- NAD + (R)-3-hydroxyicosanoyl-CoA → H+ + NADH + 3-oxoicosanoyl-CoA in the cytoplasm. 3-hydroxyacyl-CoA dehydrogenase (3-oxoicosanoyl-CoA), encoded by FOX2 [YKR009C].
- oxygen + docosanoyl-CoA → hydrogen peroxide + trans-docos-2-enoyl-CoA in the cytoplasm. acyl-CoA oxidase (docosanoyl-CoA), encoded by POX1 [YGL205W].
- H2O + trans-docos-2-enoyl-CoA → (R)-3-hydroxydocosanoyl-CoA in the cytoplasm. 2-enoyl-CoA hydratase (3-hydroxydocosanoyl-CoA), encoded by FOX2 [YKR009C].
- NAD + (R)-3-hydroxydocosanoyl-CoA → H+ + NADH + 3-oxodocosanoyl-CoA in the cytoplasm. 3-hydroxyacyl-CoA dehydrogenase (3-oxodocosanoyl-CoA), encoded by FOX2 [YKR009C].
- oxygen + tetracosanoyl-CoA → hydrogen peroxide + trans-tetracos-2-enoyl-CoA in the cytoplasm. acyl-CoA oxidase (tetracosanoyl-CoA), encoded by POX1 [YGL205W]. MetaNetX ID curated (PR #220)
- H2O + trans-tetracos-2-enoyl-CoA → (R)-3-hydroxytetracosanoyl-CoA in the cytoplasm. 2-enoyl-CoA hydratase (3-hydroxytetracosanoyl-CoA), encoded by FOX2 [YKR009C]. MetaNetX ID curated (PR #220)
- NAD + (R)-3-hydroxytetracosanoyl-CoA → H+ + NADH + 3-oxotetracosanoyl-CoA in the cytoplasm. 3-hydroxyacyl-CoA dehydrogenase (3-oxotetracosanoyl-CoA), encoded by FOX2 [YKR009C].
- 4 H+ + oxygen + palmitoleoyl-CoA(4-) → hydrogen peroxide + trans-2,cis-9-hexadecadienoyl-CoA in the cytoplasm. acyl-CoA oxidase (palmitoleoyl-CoA), encoded by POX1 [YGL205W]. model.S(608,936) curated (PR #222)
- H2O + trans-2,cis-9-hexadecadienoyl-CoA → (R)-3-hydroxy-cis-hexadec-9-enoyl-CoA in the cytoplasm. 2-enoyl-CoA hydratase (3-hydroxy-cis-hexadec-9-enoyl-CoA), encoded by FOX2 [YKR009C].
- NAD + (R)-3-hydroxy-cis-hexadec-9-enoyl-CoA → H+ + NADH + 3-oxo-cis-hexadec-9-enoyl-CoA in the cytoplasm. 3-hydroxyacyl-CoA dehydrogenase (3-oxo-cis-hexadec-9-enoyl-CoA), encoded by FOX2 [YKR009C].
- CoA + 3-oxo-cis-hexadec-9-enoyl-CoA → acetyl-CoA + cis-tetradec-7-enoyl-CoA in the cytoplasm. acetyl-CoA C-acyltransferase (cis-tetradec-7-enoyl-CoA), encoded by POT1 [YIL160C].
- oxygen + cis-tetradec-7-enoyl-CoA → hydrogen peroxide + trans-2,cis-7-tetradecadienoyl-CoA in the cytoplasm. acyl-CoA oxidase (cis-tetradec-7-enoyl-CoA), encoded by POX1 [YGL205W].
- H2O + trans-2,cis-7-tetradecadienoyl-CoA → (R)-3-hydroxy-cis-tetradec-7-enoyl-CoA in the cytoplasm. 2-enoyl-CoA hydratase (3-hydroxy-cis-tetradec-7-enoyl-CoA), encoded by FOX2 [YKR009C].
- NAD + (R)-3-hydroxy-cis-tetradec-7-enoyl-CoA → H+ + NADH + 3-oxo-cis-tetradec-7-enoyl-CoA in the cytoplasm. 3-hydroxyacyl-CoA dehydrogenase (3-oxo-cis-tetradec-7-enoyl-CoA), encoded by FOX2 [YKR009C].
- CoA + 3-oxo-cis-tetradec-7-enoyl-CoA → acetyl-CoA + cis-dodec-5-enoyl-CoA in the cytoplasm. acetyl-CoA C-acyltransferase (cis-dodec-5-enoyl-CoA), encoded by POT1 [YIL160C].
- oxygen + cis-dodec-5-enoyl-CoA → hydrogen peroxide + trans-2,cis-5-dodecadienoyl-CoA in the cytoplasm. acyl-CoA oxidase (cis-dodec-5-enoyl-CoA), encoded by POX1 [YGL205W].
- H2O + trans-2,cis-5-dodecadienoyl-CoA → (R)-3-hydroxy-cis-dodec-5-enoyl-CoA in the cytoplasm. 2-enoyl-CoA hydratase (3-hydroxy-cis-dodec-5-enoyl-CoA), encoded by FOX2 [YKR009C].
- NAD + (R)-3-hydroxy-cis-dodec-5-enoyl-CoA → H+ + NADH + 3-oxo-cis-dodec-5-enoyl-CoA in the cytoplasm. 3-hydroxyacyl-CoA dehydrogenase (3-oxo-cis-dodec-5-enoyl-CoA), encoded by FOX2 [YKR009C].
- CoA + 3-oxo-cis-dodec-5-enoyl-CoA → acetyl-CoA + cis-dec-3-enoyl-CoA in the cytoplasm. acetyl-CoA C-acyltransferase (cis-dec-3-enoyl-CoA), encoded by POT1 [YIL160C].
- cis-dec-3-enoyl-CoA → 4 H+ + trans-dec-2-enoyl-CoA in the cytoplasm. delta3,delta2-enoyl-CoA isomerase (cis-dec-3-enoyl-CoA), encoded by ECI1 [YLR284C]. model.S(608,989) curated (PR #222)
- oleoyl-CoA + oxygen → hydrogen peroxide + trans-2,cis-9-octadecadienoyl-CoA in the cytoplasm. acyl-CoA oxidase (oleoyl-CoA), encoded by POX1 [YGL205W].
- 4 H+ + H2O + trans-2,cis-9-octadecadienoyl-CoA → (R)-3-hydroxy-cis-octadec-9-enoyl-CoA in the cytoplasm. 2-enoyl-CoA hydratase (3-hydroxy-cis-octadec-9-enoyl-CoA), encoded by FOX2 [YKR009C]. model.S(608,957) curated (PR #222)
- NAD + (R)-3-hydroxy-cis-octadec-9-enoyl-CoA → H+ + NADH + 3-oxo-cis-octadec-9-enoyl-CoA in the cytoplasm. 3-hydroxyacyl-CoA dehydrogenase (3-oxo-cis-octadec-9-enoyl-CoA), encoded by FOX2 [YKR009C].
- oxygen + cis-hexadec-7-enoyl-CoA → hydrogen peroxide + trans-2,cis-7-hexadecadienoyl-CoA in the cytoplasm. acyl-CoA oxidase (cis-hexadec-7-enoyl-CoA), encoded by POX1 [YGL205W].
- H2O + trans-2,cis-7-hexadecadienoyl-CoA → (R)-3-hydroxy-cis-hexadec-7-enoyl-CoA in the cytoplasm. 2-enoyl-CoA hydratase (3-hydroxy-cis-hexadec-7-enoyl-CoA), encoded by FOX2 [YKR009C].
- NAD + (R)-3-hydroxy-cis-hexadec-7-enoyl-CoA → H+ + NADH + 3-oxo-cis-hexadec-7-enoyl-CoA in the cytoplasm. 3-hydroxyacyl-CoA dehydrogenase (3-oxo-cis-hexadec-7-enoyl-CoA), encoded by FOX2 [YKR009C].
- oxygen + cis-tetradec-5-enoyl-CoA → hydrogen peroxide + trans-2,cis-5-tetradecadienoyl-CoA in the cytoplasm. acyl-CoA oxidase (cis-tetradec-5-enoyl-CoA), encoded by POX1 [YGL205W].
- H2O + trans-2,cis-5-tetradecadienoyl-CoA → (R)-3-hydroxy-cis-tetradec-5-enoyl-CoA in the cytoplasm. 2-enoyl-CoA hydratase (3-hydroxy-cis-tetradec-5-enoyl-CoA), encoded by FOX2 [YKR009C].
- NAD + (R)-3-hydroxy-cis-tetradec-5-enoyl-CoA → H+ + NADH + 3-oxo-cis-tetradec-5-enoyl-CoA in the cytoplasm. 3-hydroxyacyl-CoA dehydrogenase (3-oxo-cis-tetradec-5-enoyl-CoA), encoded by FOX2 [YKR009C].

Genes: FOX2, ERG10, POX1, POT1, ECI1

Subsystem: Fatty acid degradation